One subsystem of Lreu_LR7 (Lactobacillus_reuteri_MM41A_GEM), a genome-scale metabolic model of Limosilactobacillus reuteri: 3 reactions and 5 genes.
The model file names no subsystems; reactions are grouped by the subsystem or pathway that their identifiers have in BiGG, VMH, KEGG or MetaCyc, so a group may be only a fragment of its pathway.

1. Adenylate kinase (Inorganic triphosphate), EC 2.7.4.3
   AMP + Inorganic triphosphate <=> ADP + Diphosphate  (cytosol)
   Genes: DKZ33_00755

2. CTP synthase  NH3, EC 6.3.4.2
   ATP + Ammonium + UTP => ADP + CTP + 2 H+ + Phosphate  (cytosol)
   Genes: DKZ33_03360 or DKZ33_02640

3. Dihydoorotic acid dehydrogenase NAD
   (S)-Dihydroorotate + NAD+ => H+ + NADH + Orotate  (cytosol)
   Genes: LLMG_RS05610_missing and DKZ33_00900 Closed in the default model.

Genes: DKZ33_00755, DKZ33_03360, DKZ33_02640, LLMG_RS05610_missing, DKZ33_00900

Subsystem: Nucleotide Metabolism